One subsystem of Path2Models BMID000000141338, a genome-scale metabolic model of Croceibacter atlanticus (strain ATCC BAA-628 / HTCC2559 / KCTC 12090): 69 reactions and 70 genes.
The model assigns no subsystems; reactions are grouped by the KEGG pathway of their KEGG reaction, so a group may be only a fragment of its pathway. Arrows are two-way because the pipeline did not curate directions.

1. ATP:UMP phosphotransferase, EC 2.7.4.14, 2.7.4.22, 2.7.4.25, 2.7.4.4
   UDP + ADP <=> ATP + UMP(2-)  (intracellular)
   Genes: pyrH [CA2559_04055] or cmk [CA2559_10343] or MetaCyc_GHTE_825_MONOMER or MetaCyc_GHTE_2084_MONOMER
   KEGG R00158

2. UMP:diphosphate phospho-alpha-D-ribosyltransferase, EC 2.4.2.9
   uracil + 5-phosphoribosyl diphosphate <=> diphosphate(3-) + UMP(2-)  (intracellular)
   Genes: CA2559_RS00895 [CA2559_00895] or pyrR [CA2559_10328]
   KEGG R00966

3. Orotidine-5'-phosphate:diphosphate phospho-alpha-D-ribosyl-transferase, EC 2.4.2.10
   orotate + 5-phosphoribosyl diphosphate <=> diphosphate(3-) + orotidine 5'-phosphate(3-)  (intracellular)
   Genes: pyrE [CA2559_07951] or MetaCyc_GHTE_1598_MONOMER or MetaCyc_GHTE_1599_MONOMER
   KEGG R01870

4. orotidine-5'-phosphate carboxy-lyase (UMP-forming), EC 4.1.1.23
   H(+) + orotidine 5'-phosphate(3-) <=> CO(2) + UMP(2-)  (intracellular)
   Genes: pyrF [CA2559_13603] or MetaCyc_GHTE_2738_MONOMER
   KEGG R00965

5. ATP:uridine 5'-phosphotransferase, EC 2.7.1.48
   H(+) + ADP + UMP(2-) <=> uridine + ATP  (intracellular)
   Genes: udk [CA2559_07150] or MetaCyc_GHTE_1450_MONOMER or MetaCyc_GHTE_1451_MONOMER
   KEGG R00964

6. UTP:uridine 5'-phosphotransferase, EC 2.7.1.48
   2 H(+) + UDP + UMP(2-) <=> UTP (3-) + uridine  (intracellular)
   Genes: udk [CA2559_07150]
   KEGG R00967

7. GTP:uridine 5'-phosphotransferase, EC 2.7.1.48
   H(+) + uridine + GTP <=> H(+) + GDP(2-) + UMP(2-)  (intracellular)
   Genes: udk [CA2559_07150] or MetaCyc_GHTE_1450_MONOMER or MetaCyc_GHTE_1451_MONOMER
   KEGG R00968

8. GTP:cytidine 5'-phosphotransferase, EC 2.7.1.-, 2.7.1.48
   H(+) + cytidine + GTP <=> H(+) + GDP(2-) + CMP  (intracellular)
   Genes: udk [CA2559_07150]
   KEGG R00517

9. ITP:uridine 5'-phosphotransferase, EC 2.7.1.48
   2 H(+) + UMP(2-) + IDP <=> uridine + ITP(3-)  (intracellular)
   Genes: udk [CA2559_07150]
   KEGG R00970

10. ITP:cytidine 5'-phosphotransferase, EC 2.7.1.48
   2 H(+) + CMP + IDP <=> cytidine + ITP(3-)  (intracellular)
   Genes: udk [CA2559_07150]
   KEGG R00962

11. ATP:cytidine 5'-phosphotransferase, EC 2.7.1.-, 2.7.1.48, 2.7.1.76
   H(+) + CMP + ADP <=> ATP + cytidine  (intracellular)
   Genes: udk [CA2559_07150]
   KEGG R00513

12. UTP:cytidine 5'-phosphotransferase, EC 2.7.1.48
   2 H(+) + UDP + CMP <=> UTP (3-) + cytidine  (intracellular)
   Genes: udk [CA2559_07150]
   KEGG R00516

13. dATP:cytidine 5'-phosphotransferase, EC 2.7.1.48
   H(+) + CMP + dADP <=> dATP + cytidine  (intracellular)
   Genes: udk [CA2559_07150]
   KEGG R01548

14. dGTP:cytidine 5'-phosphotransferase, EC 2.7.1.48
   2 H(+) + CMP + dGDP <=> cytidine + dGTP(3-)  (intracellular)
   Genes: udk [CA2559_07150]
   KEGG R02091

15. dTTP:cytidine 5'-phosphotransferase, EC 2.7.1.48
   2 H(+) + dTDP + CMP <=> cytidine + dTTP(3-)  (intracellular)
   Genes: udk [CA2559_07150]
   KEGG R02096

16. dCTP:cytidine 5'-phosphotransferase, EC 2.7.1.48
   2 H(+) + CMP + dCDP <=> cytidine + dCTP(3-)  (intracellular)
   Genes: udk [CA2559_07150]
   KEGG R02371

17. dUTP:cytidine 5'-phosphotransferase, EC 2.7.1.48
   2 H(+) + CMP + dUDP <=> cytidine + dUTP(3-)  (intracellular)
   Genes: udk [CA2559_07150]
   KEGG R02372

18. Cytidine-5'-monophosphate phosphohydrolase, EC 3.1.3.1, 3.1.3.2, 3.1.3.5
   H2O + CMP <=> cytidine + phosphate  (intracellular)
   Genes: surE [CA2559_04835]
   KEGG R00511

19. Cytidine aminohydrolase, EC 3.5.4.5
   H(+) + H2O + cytidine <=> NH4(+) + uridine  (intracellular)
   Genes: cdd [CA2559_05460] or MetaCyc_GHTE_814_MONOMER or MetaCyc_GHTE_1110_MONOMER
   KEGG R01878

20. UTP:ammonia ligase (ADP-forming), EC 6.3.4.2
   2 H(+) + CTP(3-) + ADP + phosphate <=> UTP (3-) + NH4(+) + ATP  (intracellular)
   Genes: CA2559_RS08380 [CA2559_08471]
   KEGG R00571

21. dCMP aminohydrolase, EC 3.5.4.12, 3.5.4.14
   H(+) + H2O + dCMP(2-) <=> NH4(+) + dUMP  (intracellular)
   Genes: CA2559_RS04020 [CA2559_04005] or MetaCyc_GHTE_814_MONOMER
   KEGG R01663

22. dUTP nucleotidohydrolase, EC 3.6.1.19, 3.6.1.23
   H2O + dUTP(3-) <=> H(+) + diphosphate(3-) + dUMP  (intracellular)
   Genes: dut [CA2559_03550] or mazG [CA2559_06710] or CA2559_RS08725 [CA2559_08816] or MetaCyc_GHTE_722_MONOMER
   KEGG R02100

23. ATP:deoxyuridine 5'-phosphotransferase, EC 2.7.1.21, 2.7.1.76
   H(+) + dUMP + ADP <=> ATP + 2'-deoxyuridine  (intracellular)
   Genes: CA2559_RS02430 [CA2559_02415] or MetaCyc_GHTE_493_MONOMER
   KEGG R02099

24. Deoxycytidine aminohydrolase, EC 3.5.4.14, 3.5.4.5
   H(+) + H2O + 2'-deoxycytidine <=> NH4(+) + 2'-deoxyuridine  (intracellular)
   Genes: cdd [CA2559_05460]
   KEGG R02485

25. deoxyuridine:orthophosphate 2-deoxy-D-ribosyltransferase, EC 2.4.2.1, 2.4.2.2, 2.4.2.23, 2.4.2.4
   2'-deoxyuridine + phosphate <=> uracil + 2-deoxy-alpha-D-ribose 1-phosphate(2-)  (intracellular)
   Genes: CA2559_RS05050 [CA2559_05020]
   KEGG R02484

26. thymidine:phosphate deoxy-alpha-D-ribosyltransferase, EC 2.4.2.2, 2.4.2.4
   thymidine + phosphate <=> thymine + 2-deoxy-alpha-D-ribose 1-phosphate(2-)  (intracellular)
   KEGG R01570

27. Uridine:phosphate alpha-D-ribosyltransferase, EC 2.4.2.2, 2.4.2.3
   uridine + phosphate <=> uracil + alpha-D-ribose 1-phosphate(2-)  (intracellular)
   Genes: CA2559_RS10830 [CA2559_10958]
   KEGG R01876

28. Cytosine aminohydrolase, EC 3.5.4.1
   H(+) + H2O + cytosine <=> NH4(+) + uracil  (intracellular)
   Genes: MetaCyc_GHTE_845_MONOMER
   KEGG R00974

29. dCTP aminohydrolase, EC 3.5.4.13, 3.5.4.14
   H(+) + H2O + dCTP(3-) <=> NH4(+) + dUTP(3-)  (intracellular)
   Genes: MetaCyc_GHTE_722_MONOMER
   KEGG R02325

30. dUTP:uridine 5'-phosphotransferase, EC 2.7.1.48
   2 H(+) + dUDP + UMP(2-) <=> uridine + dUTP(3-)  (intracellular)
   Genes: udk [CA2559_07150]
   KEGG R02332

31. ATP:dUDP phosphotransferase, EC 2.7.4.6
   H(+) + ATP + dUDP <=> dUTP(3-) + ADP  (intracellular)
   Genes: CA2559_RS10580 [CA2559_10693] or MetaCyc_GHTE_2153_MONOMER
   KEGG R02331

32. dATP:uridine 5'-phosphotransferase, EC 2.7.1.48
   H(+) + dADP + UMP(2-) <=> dATP + uridine  (intracellular)
   Genes: udk [CA2559_07150]
   KEGG R01549

33. dGTP:uridine 5'-phosphotransferase, EC 2.7.1.48
   2 H(+) + dGDP + UMP(2-) <=> uridine + dGTP(3-)  (intracellular)
   Genes: udk [CA2559_07150]
   KEGG R01880

34. dTTP:uridine 5'-phosphotransferase, EC 2.7.1.48
   2 H(+) + dTDP + UMP(2-) <=> uridine + dTTP(3-)  (intracellular)
   Genes: udk [CA2559_07150]
   KEGG R02097

35. deoxythymidine triphosphate:DNA deoxynucleotidyltransferase (DNA-directed), EC 2.7.7.7
   diphosphate(3-) + DNA <=> dTTP(3-) + DNA  (intracellular)
   Genes: polA [CA2559_02590] or CA2559_RS03330 [CA2559_03320] or dnaE [CA2559_04615] or CA2559_RS09400 [CA2559_09513] or holA [CA2559_11278] or CA2559_RS11740 [CA2559_11893] or dnaN [CA2559_12563] or CA2559_RS13395 [CA2559_13583]
   KEGG R00378

36. Deoxycytidine triphosphate:DNA deoxynucleotidyltransferase (DNA-directed), EC 2.7.7.7
   diphosphate(3-) + DNA <=> dCTP(3-) + DNA  (intracellular)
   Genes: polA [CA2559_02590] or CA2559_RS03330 [CA2559_03320] or dnaE [CA2559_04615] or CA2559_RS09400 [CA2559_09513] or holA [CA2559_11278] or CA2559_RS11740 [CA2559_11893] or dnaN [CA2559_12563] or CA2559_RS13395 [CA2559_13583]
   KEGG R00377

37. dCTP:uridine 5'-phosphotransferase, EC 2.7.1.48
   2 H(+) + dCDP + UMP(2-) <=> uridine + dCTP(3-)  (intracellular)
   Genes: udk [CA2559_07150]
   KEGG R02327

38. ATP:dCDP phosphotransferase, EC 2.7.4.6
   H(+) + ATP + dCDP <=> dCTP(3-) + ADP  (intracellular)
   Genes: CA2559_RS10580 [CA2559_10693] or MetaCyc_GHTE_2153_MONOMER
   KEGG R02326

39. Uridine 5'-monophosphate phosphohydrolase, EC 3.1.3.1, 3.1.3.2, 3.1.3.25, 3.1.3.31, 3.1.3.5, 3.1.4.16
   H2O + UMP(2-) <=> uridine + phosphate  (intracellular)
   Genes: surE [CA2559_04835]
   KEGG R00963

40. ATP:dTDP phosphotransferase, EC 2.7.4.6
   H(+) + dTDP + ATP <=> dTTP(3-) + ADP  (intracellular)
   Genes: CA2559_RS10580 [CA2559_10693]
   KEGG R02093

41. 5,10-Methylenetetrahydrofolate:dUMP C-methyltransferase, EC 2.1.1.45
   (6R)-5,10-methylenetetrahydrofolate + dUMP <=> dTMP + dihydrofolate(2-)  (intracellular)
   Genes: CA2559_RS13125 [CA2559_13308] or MetaCyc_GHTE_2676_MONOMER or MetaCyc_GHTE_2678_MONOMER
   KEGG R02101

42. Thymidylate 5'-phosphohydrolase, EC 3.1.3.35, 3.1.3.5
   H2O + dTMP <=> thymidine + phosphate  (intracellular)
   Genes: surE [CA2559_04835]
   KEGG R01569

43. ATP:thymidine 5'-phosphotransferase, EC 2.7.1.21
   H(+) + dTMP + ADP <=> ATP + thymidine  (intracellular)
   Genes: CA2559_RS02430 [CA2559_02415] or MetaCyc_GHTE_493_MONOMER
   KEGG R01567

44. ATP:dTMP phosphotransferase, EC 2.7.4.12, 2.7.4.9
   dTDP + ADP <=> dTMP + ATP  (intracellular)
   KEGG R02094

45. UTP:RNA uridylyltransferase, EC 2.7.7.48, 2.7.7.52, 2.7.7.6
   diphosphate(3-) + A 3'-phosphopolynucleotide <=> UTP (3-) + A 3'-phosphopolynucleotide  (intracellular)
   Genes: rpoC [CA2559_00020] or rpoB [CA2559_00025] or CA2559_RS05870 [CA2559_05850]
   KEGG R00443

46. polyribonucleotide:phosphate uridylyltransferase, EC 2.7.7.8
   UDP + A 3'-phosphopolynucleotide <=> A 3'-phosphopolynucleotide + phosphate  (intracellular)
   Genes: CA2559_RS12125 [CA2559_12288]
   KEGG R00438

47. CTP:RNA cytidylyltransferase (DNA-directed), EC 2.7.7.48, 2.7.7.6
   A 3'-phosphopolynucleotide + CTP(3-) <=> diphosphate(3-) + A 3'-phosphopolynucleotide  (intracellular)
   Genes: rpoC [CA2559_00020] or rpoB [CA2559_00025] or CA2559_RS05870 [CA2559_05850]
   KEGG R00442

48. polyribonucleotide:phosphate cytidylyltransferase, EC 2.7.7.8
   CDP + A 3'-phosphopolynucleotide <=> A 3'-phosphopolynucleotide + phosphate  (intracellular)
   Genes: CA2559_RS12125 [CA2559_12288]
   KEGG R00440

49. Uridine triphosphate pyrophosphohydrolase, EC 3.1.3.31, 3.1.4.1, 3.6.1.19, 3.6.1.23, 3.6.1.8, 3.6.1.9
   H(+) + diphosphate(3-) + UMP(2-) <=> UTP (3-) + H2O  (intracellular)
   Genes: mazG [CA2559_06710] or CA2559_RS08725 [CA2559_08816]
   KEGG R00662

50. ATP:UDP phosphotransferase, EC 2.7.4.6
   H(+) + UDP + ATP <=> UTP (3-) + ADP  (intracellular)
   Genes: CA2559_RS10580 [CA2559_10693] or MetaCyc_GHTE_2153_MONOMER
   KEGG R00156

51. UTP:L-glutamine amido-ligase (ADP-forming), EC 6.3.4.2
   2 H(+) + CTP(3-) + ADP + L-glutamate + phosphate <=> UTP (3-) + H2O + ATP + L-glutamine zwitterion  (intracellular)
   Genes: CA2559_RS08380 [CA2559_08471] or MetaCyc_GHTE_1703_MONOMER
   KEGG R00573

52. hydrogen-carbonate:L-glutamine amido-ligase (ADP-forming, carbamate-phosphorylating), EC 6.3.5.5
   H2O + 2 ATP + L-glutamine zwitterion + bicarbonate <=> 2 H(+) + carbamoyl phosphate(2-) + 2 ADP + L-glutamate + phosphate  (intracellular)
   Genes: carA [CA2559_05860] or carB [CA2559_12823] or MetaCyc_GHTE_1193_MONOMER or MetaCyc_GHTE_2581_MONOMER
   KEGG R00575

53. carbamoyl-phosphate:L-aspartate carbamoyltransferase, EC 2.1.3.2
   H(+) + N-carbamoyl-L-aspartate(2-) + phosphate <=> carbamoyl phosphate(2-) + L-aspartate(1-)  (intracellular)
   Genes: CA2559_RS10215 [CA2559_10323] or MetaCyc_GHTE_2080_MONOMER
   KEGG R01397

54. UTP phosphohydrolase, EC 3.1.3.31, 3.1.3.8, 3.6.1.15, 3.6.1.28, 3.6.1.3, 3.6.1.39, 3.6.1.5, 3.6.1.6, 3.6.1.9, 3.6.3.44, 3.6.4.1, 3.6.4.12, 3.6.4.13, 3.6.4.2, 3.6.4.8, 3.6.4.9
   H(+) + H(+) + UDP + phosphate <=> UTP (3-) + H2O  (intracellular)
   KEGG R00159

55. UDP phosphohydrolase, EC 3.1.3.31, 3.6.1.15, 3.6.1.22, 3.6.1.42, 3.6.1.5, 3.6.1.6, 3.6.1.9, 3.6.4.9
   UDP + H2O <=> H(+) + UMP(2-) + phosphate  (intracellular)
   KEGG R00155

56. (S)-dihydroorotate:fumarate oxidoreductase, EC 1.3.98.1
   orotate + succinate(2-) <=> (S)-dihydroorotate + fumarate(2-)  (intracellular)
   Genes: CA2559_RS08355 [CA2559_08446] or MetaCyc_GHTE_1698_MONOMER
   KEGG R01867

57. (S)-dihydroorotate amidohydrolase, EC 3.5.2.3
   H2O + (S)-dihydroorotate <=> H(+) + N-carbamoyl-L-aspartate(2-)  (intracellular)
   Genes: CA2559_RS01655 [CA2559_01635] or CA2559_RS07955 [CA2559_08046] or MetaCyc_GHTE_336_MONOMER or MetaCyc_GHTE_337_MONOMER or MetaCyc_GHTE_1618_MONOMER
   KEGG R01993

58. (S)-dihydroorotate:quinone oxidoreductase, EC 1.3.5.2
   orotate + a quinol <=> a quinone + (S)-dihydroorotate  (intracellular)
   Genes: CA2559_RS08355 [CA2559_08446]
   KEGG R01868

59. (S)-dihydroorotate:NAD+ oxidoreductase, EC 1.3.1.14, 1.3.3.2, 1.3.99.11
   H(+) + NADH(2-) + orotate <=> (S)-dihydroorotate + NAD(+)  (intracellular)
   Genes: CA2559_RS08355 [CA2559_08446] or MetaCyc_GHTE_1698_MONOMER
   KEGG R01869

60. 2'-Deoxyuridine 5'-diphosphate:oxidized-thioredoxin 2'-oxidoreductase, EC 1.17.4.1
   thioredoxin + UDP <=> thioredoxin disulfide + H2O + dUDP  (intracellular)
   Genes: CA2559_RS02095 [CA2559_02075] or CA2559_RS02100 [CA2559_02080]
   KEGG R02018

61. NADPH:oxidized-thioredoxin oxidoreductase, EC 1.6.4.5, 1.8.1.9
   H(+) + thioredoxin disulfide + NADPH <=> thioredoxin + NADP(+)  (intracellular)
   Genes: CA2559_RS00750 [CA2559_00750] or trxB [CA2559_11253] or CA2559_RS12315 [CA2559_12483] or MetaCyc_GHTE_155_MONOMER or MetaCyc_GHTE_2264_MONOMER or MetaCyc_GHTE_2512_MONOMER
   KEGG R02016

62. 2'-Deoxycytidine diphosphate:oxidized-thioredoxin 2'-oxidoreductase, EC 1.17.4.1
   thioredoxin + CDP <=> thioredoxin disulfide + H2O + dCDP  (intracellular)
   Genes: CA2559_RS02095 [CA2559_02075] or CA2559_RS02100 [CA2559_02080] or MetaCyc_GHTE_425_MONOMER or MetaCyc_GHTE_426_MONOMER
   KEGG R02024

63. ATP:dCMP phosphotransferase, EC 2.7.4.14, 2.7.4.25, 2.7.4.-
   dCDP + ADP <=> dCMP(2-) + ATP  (intracellular)
   Genes: cmk [CA2559_10343] or MetaCyc_GHTE_2084_MONOMER
   KEGG R01665

64. 2'-Deoxycytidine 5'-monophosphate phosphohydrolase, EC 3.1.3.-, 3.1.3.5
   H2O + dCMP(2-) <=> 2'-deoxycytidine + phosphate  (intracellular)
   Genes: surE [CA2559_04835]
   KEGG R01664

65. dCDP nucleotidohydrolase, EC 3.6.1.12, 3.6.1.15, 3.6.1.19, 3.6.1.6, 3.6.1.9
   H2O + dCDP <=> H(+) + dCMP(2-) + phosphate  (intracellular)
   Genes: cmk [CA2559_10343]
   KEGG R01667

66. ATP:CDP phosphotransferase, EC 2.7.4.3, 2.7.4.6
   H(+) + CDP + ATP <=> CTP(3-) + ADP  (intracellular)
   Genes: CA2559_RS10580 [CA2559_10693] or MetaCyc_GHTE_2153_MONOMER
   KEGG R00570

67. CTP phosphohydrolase, EC 3.1.3.2, 3.1.3.8, 3.1.4.16, 3.1.4.37, 3.6.1.15, 3.6.1.28, 3.6.1.3, 3.6.1.5, 3.6.1.6, 3.6.1.9, 3.6.3.44, 3.6.4.1, 3.6.4.12, 3.6.4.13, 3.6.4.2, 3.6.4.8, 3.6.4.9
   H2O + CTP(3-) <=> H(+) + CDP + phosphate  (intracellular)
   KEGG R00569

68. ATP:CMP phosphotransferase, EC 2.7.4.14, 2.7.4.25, 2.7.4.3
   CDP + ADP <=> ATP + CMP  (intracellular)
   Genes: cmk [CA2559_10343] or MetaCyc_GHTE_2084_MONOMER
   KEGG R00512

69. CDP phosphohydrolase, EC 3.1.3.2, 3.1.3.31, 3.1.4.16, 3.1.4.37, 3.6.1.15, 3.6.1.5, 3.6.1.6, 3.6.1.9, 3.6.4.9
   H2O + CDP <=> H(+) + CMP + phosphate  (intracellular)
   KEGG R00514

Subsystem: Pyrimidine metabolism